One subsystem of ModelinRefCondition_pram_c (bgoli/cbmpy-dev), a genome-scale metabolic model of an organism or community that the file does not name: 24 reactions.
The model file names no subsystems; reactions are grouped by the subsystem or pathway that their identifiers have in BiGG, VMH, KEGG or MetaCyc, so a group may be only a fragment of its pathway.

1. glycerol-3-phosphate acyltransferase (C16_1), EC 2.3.1.15
   cis-hexadec-9-enoyl-[acyl-carrier protein] (n-C16_1) + Glycerol 3-phosphate => acyl carrier protein + 1-hexadec-9-enoyl-sn-glycerol 3-phosphate  (cytosol)

2. 1-hexadec-7-enoyl-sn-glycerol 3-phosphate O-acyltransferase (n-C16_1), EC 2.3.1.51
   cis-hexadec-9-enoyl-[acyl-carrier protein] (n-C16_1) + 1-hexadec-9-enoyl-sn-glycerol 3-phosphate => acyl carrier protein + 1,2-dihexadec-9-enoyl-sn-glycerol 3-phosphate  (cytosol)

3. Phosphatidate phosphatase (n-C16_1)
   H2O + 1,2-dihexadec-9-enoyl-sn-glycerol 3-phosphate => Phosphate + 1,2-Diacyl-sn-glycerol (dihexadec-9-enoyl, n-C16_1)  (cytosol)

4. CDP-diacylglycerol synthetase (n-C16_1), EC 2.7.7.41
   H+ + 1,2-dihexadec-9-enoyl-sn-glycerol 3-phosphate + CTP => Diphosphate + CDP-1,2-dihexadec-9-enoylglycerol  (cytosol)

5. Phosphatidylglycerol synthase (n-C16_1), EC 2.7.8.5
   CDP-1,2-dihexadec-9-enoylglycerol + Glycerol 3-phosphate => H+ + CMP + Phosphatidylglycerophosphate (dihexadec-9-enoyl, n-C16_1)  (cytosol)

6. phosphatidylglycerol phosphate phosphatase (n-C16_1), EC 3.1.3.27
   H2O + Phosphatidylglycerophosphate (dihexadec-9-enoyl, n-C16_1) => Phosphate + Phosphatidylglycerol (dihexadec-9-enoyl, n-C16_1)  (cytosol)

7. glycerol-3-phosphate acyltransferase (C16_0), EC 2.3.1.15
   Palmitoyl-ACP (n-C16_0ACP) + Glycerol 3-phosphate => acyl carrier protein + 1-hexadecanoyl-sn-glycerol 3-phosphate  (cytosol)

8. 1-hexadecanoyl-sn-glycerol 3-phosphate O-acyltransferase (n-C16_0), EC 2.3.1.51
   Palmitoyl-ACP (n-C16_0ACP) + 1-hexadecanoyl-sn-glycerol 3-phosphate => acyl carrier protein + 1,2-dihexadecanoyl-sn-glycerol 3-phosphate  (cytosol)

9. CDP-diacylglycerol synthetase (n-C16_0), EC 2.7.7.41
   H+ + 1,2-dihexadecanoyl-sn-glycerol 3-phosphate + CTP => Diphosphate + CDP-1,2-dihexadecanoylglycerol  (cytosol)

10. Phosphatidylglycerol synthase (n-C16_0), EC 2.7.8.5
   CDP-1,2-dihexadecanoylglycerol + Glycerol 3-phosphate => H+ + CMP + Phosphatidylglycerophosphate (dihexadecanoyl, n-C16_0)  (cytosol)

11. phosphatidylglycerol phosphate phosphatase (n-C16_0), EC 3.1.3.27
   H2O + Phosphatidylglycerophosphate (dihexadecanoyl, n-C16_0) => Phosphate + Phosphatidylglycerol (dihexadecanoyl, n-C16_0)  (cytosol)

12. Phosphatidate phosphatase (n-C16_0), EC 3.1.3.4
   H2O + 1,2-dihexadecanoyl-sn-glycerol 3-phosphate => Phosphate + 1,2-Diacyl-sn-glycerol (dihexadecanoyl, n-C16_0)  (cytosol)

13. glycerol-3-phosphate acyltransferase (C18_1), EC 2.3.1.15
   cis-octadec-11-enoyl-[acyl-carrier protein] (n-C18_1) + Glycerol 3-phosphate => acyl carrier protein + 1-octadec-11-enoyl-sn-glycerol 3-phosphate  (cytosol)

14. 1-octadec-7-enoyl-sn-glycerol 3-phosphate O-acyltransferase (n-C18_1), EC 2.3.1.51
   1-octadec-11-enoyl-sn-glycerol 3-phosphate + cis-octadec-11-enoyl-[acyl-carrier protein] (n-C18_1) => acyl carrier protein + 1,2-dioctadec-11-enoyl-sn-glycerol 3-phosphate  (cytosol)

15. CDP-diacylglycerol synthetase (n-C18_1), EC 2.7.7.41
   H+ + 1,2-dioctadec-11-enoyl-sn-glycerol 3-phosphate + CTP => Diphosphate + CDP-1,2-dioctadec-11-enoylglycerol  (cytosol)

16. Phosphatidylglycerol synthase (n-C18_1), EC 2.7.8.5
   CDP-1,2-dioctadec-11-enoylglycerol + Glycerol 3-phosphate => H+ + CMP + Phosphatidylglycerophosphate (dioctadec-11-enoyl, n-C18_1)  (cytosol)

17. phosphatidylglycerol phosphate phosphatase (n-C18_1), EC 3.1.3.27
   H2O + Phosphatidylglycerophosphate (dioctadec-11-enoyl, n-C18_1) => Phosphate + Phosphatidylglycerol (dioctadec-enoyl, n-C18_1)  (cytosol)

18. Phosphatidate phosphatase (n-C18_1)
   H2O + 1,2-dioctadec-11-enoyl-sn-glycerol 3-phosphate => Phosphate + 1,2-Diacyl-sn-glycerol (dioctadec-11-enoyl, n-C18_1)  (cytosol)

19. glycerol-3-phosphate acyltransferase (C18_0), EC 2.3.1.15
   Octadecanoyl-ACP (n-C18_0ACP) + Glycerol 3-phosphate => acyl carrier protein + 1-octadecanoyl-sn-glycerol 3-phosphate  (cytosol)

20. 1-octadecanoyl-sn-glycerol 3-phosphate O-acyltransferase (n-C18_0), EC 2.3.1.51
   1-octadecanoyl-sn-glycerol 3-phosphate + Octadecanoyl-ACP (n-C18_0ACP) => acyl carrier protein + 1,2-dioctadecanoyl-sn-glycerol 3-phosphate  (cytosol)

21. Phosphatidate phosphatase (n-C18_0)
   H2O + 1,2-dioctadecanoyl-sn-glycerol 3-phosphate => Phosphate + 1,2-Diacyl-sn-glycerol (dioctadecanoyl, n-C18_0)  (cytosol)

22. CDP-diacylglycerol synthetase (n-C18_0), EC 2.7.7.41
   H+ + 1,2-dioctadecanoyl-sn-glycerol 3-phosphate + CTP => Diphosphate + CDP-1,2-dioctadecanoylglycerol  (cytosol)

23. Phosphatidylglycerol synthase (n-C18_0), EC 2.7.8.5
   CDP-1,2-dioctadecanoylglycerol + Glycerol 3-phosphate => H+ + CMP + Phosphatidylglycerophosphate (dioctadecanoyl, n-C18_0)  (cytosol)

24. phosphatidylglycerol phosphate phosphatase (n-C18_0), EC 3.1.3.27
   H2O + Phosphatidylglycerophosphate (dioctadecanoyl, n-C18_0) => Phosphate + Phosphatidylglycerol (dioctadecanoyl, n-C18_0)  (cytosol)

Subsystem: Glycerophospholipid metabolism